Inositol phosphate metabolism in Bacillus cereus VD048
Subsystem of AGORA2 Bacillus cereus VD048, a genome-scale metabolic model of Bacillus cereus VD048, version 2.01. It holds 4 reactions and 2 genes.

- H2O + 1D-myo-inositol 1-phosphate(2-) => myo-inositol + phosphate in the cytosol. Myo-Inositol 1-Phosphatase (EC 3.1.3.25), encoded by IIG_RS04625.
- H2O + 1D-myo-inositol 3-phosphate(2-) => myo-inositol + phosphate in the cytosol. Myo-Inositol 3-Phosphatase (EC 3.1.3.25), encoded by IIG_RS04625.
- H2O + 1D-myo-inositol 4-phosphate(2-) => myo-inositol + phosphate in the cytosol. Myo-Inositol 4-Phosphatase (EC 3.1.3.25), encoded by IIG_RS04625.
- ATP + 1-phosphatidyl-1D-myo-inositol 4-phosphate(3-) <=> ADP + H+ + phosphatidylinositol 4,5-bisphosphate in the cytosol. ATP:1-phosphatidyl-1D-myo-inositol-4-phosphate 5-phosphotransferase, encoded by WP_002129082.1.